phosphate acquisition in an organism or community that the file does not name
Subsystem of agita_genomic (mishakula-group/Dechloromonas_agitata_GSM), a genome-scale metabolic model of an organism or community that the file does not name. It holds 5 reactions and 1 gene.

1. NADP+ 2'-phosphohydrolase, EC 3.1.3.2
   H2O-c0 + NADP-c0 => Phosphate-c0 + NAD-c0  (cytosol)
   Genes: NZ_KI912532_1_2383182_2383916

2. riboflavin-5-phosphate phosphohydrolase (acid optimum), EC 3.1.3.2
   H2O-c0 + FMN-c0 => Phosphate-c0 + Riboflavin-c0  (cytosol)
   Genes: NZ_KI912532_1_2383182_2383916

3. Glycerone phosphate phosphohydrolase, EC 3.1.3.2
   H2O-c0 + Glycerone-phosphate-c0 => Phosphate-c0 + Glycerone-c0  (cytosol)
   Genes: NZ_KI912532_1_2383182_2383916

4. thiamin monophosphate phosphohydrolase, EC 3.1.3.2
   H2O-c0 + Thiamine phosphate-c0 => Phosphate-c0 + Thiamin-c0  (cytosol)
   Genes: NZ_KI912532_1_2383182_2383916

5. 4-Nitrophenyl phosphate phosphohydrolase, EC 3.1.3.2
   H2O-c0 + 4-Nitrophenyl phosphate-c0 => Phosphate-c0 + PNP  (cytosol)
   Genes: NZ_KI912532_1_2383182_2383916